Pathway: Biosynthesis of secondary metabolites - Rhodopseudomonas palustris BisA53 (part 3 of 3)
KEGG pathway rpe01110
Organism: Rhodopseudomonas palustris BisA53 (Prokaryotes > Bacteria > Alphaproteobacteria > Rhodopseudomonas)
Projected from a reference pathway through KEGG orthologs, so not all of it need apply to this organism.

Further reactions:
  Phosphatidyl-N-methylethanolamine <=> Phosphatidyl-N-dimethylethanolamine. S-Adenosyl-L-methionine + Phosphatidyl-N-methylethanolamine <=> S-Adenosyl-L-homocysteine + Phosphatidyl-N-dimethylethanolamine (R03424, EC 2.1.1.71). Catalysed by phosphatidylethanolamine/phosphatidyl-N-methylethanolamine N-methyltransferase: RPE_0347, RPE_1038, RPE_3454.
  Phosphatidyl-N-dimethylethanolamine <=> Phosphatidylcholine. S-Adenosyl-L-methionine + Phosphatidyl-N-dimethylethanolamine <=> S-Adenosyl-L-homocysteine + Phosphatidylcholine (R01320, EC 2.1.1.71). Catalysed by phosphatidylethanolamine/phosphatidyl-N-methylethanolamine N-methyltransferase: RPE_0347, RPE_1038, RPE_3454.
  ADP <=> ATP. ATP + NDP <=> ADP + Nucleoside triphosphate (R00331, EC 2.7.4.6). Catalysed by nucleoside-diphosphate kinase: RPE_3287.
  L-Ornithine <=> L-Glutamate 5-semialdehyde. L-Ornithine + 2-Oxoglutarate <=> L-Glutamate 5-semialdehyde + L-Glutamate (R00667, EC 2.6.1.13). Catalysed by ornithine--oxo-acid transaminase: RPE_1819.
  L-Glutamate 5-semialdehyde <=> L-Glutamyl 5-phosphate. L-Glutamate 5-semialdehyde + Orthophosphate + NADP+ <=> L-Glutamyl 5-phosphate + NADPH + H+ (R03313, EC 1.2.1.41). Catalysed by glutamate-5-semialdehyde dehydrogenase: RPE_0266.
  N-Acetyl-L-glutamate 5-semialdehyde <=> N-Acetyl-L-glutamate 5-phosphate. N-Acetyl-L-glutamate 5-semialdehyde + Orthophosphate + NADP+ <=> N-Acetyl-L-glutamate 5-phosphate + NADPH + H+ (R03443, EC 1.2.1.38). Catalysed by N-acetyl-gamma-glutamyl-phosphate reductase: RPE_2944.
  L-Ornithine <=> Putrescine. L-Ornithine <=> Putrescine + CO2 (R00670, EC 4.1.1.17). Catalysed by ornithine decarboxylase: RPE_3166, RPE_4802.
  sn-Glycerol 3-phosphate <=> Glycerone phosphate. sn-Glycerol 3-phosphate + NAD+ <=> Glycerone phosphate + NADH + H+ (R00842, EC 1.1.1.94). Catalysed by glycerol-3-phosphate dehydrogenase (NAD(P)+): RPE_0066.
  sn-Glycerol 3-phosphate <=> Glycerone phosphate. sn-Glycerol 3-phosphate + NADP+ <=> Glycerone phosphate + NADPH + H+ (R00844, EC 1.1.1.94). Catalysed by glycerol-3-phosphate dehydrogenase (NAD(P)+): RPE_0066.
  sn-Glycerol 3-phosphate <=> Glycerone phosphate. sn-Glycerol 3-phosphate + FAD <=> Glycerone phosphate + FADH2 (R00848, EC 1.1.5.3). Catalysed by glycerol-3-phosphate dehydrogenase: RPE_1378.
  sn-Glycerol 3-phosphate <=> 1-Acyl-sn-glycerol 3-phosphate. Acyl phosphate + sn-Glycerol 3-phosphate <=> 1-Acyl-sn-glycerol 3-phosphate + Orthophosphate (R12241, EC 2.3.1.275). Catalysed by acyl phosphate:glycerol-3-phosphate acyltransferase: RPE_3375.
  D-Ribulose 5-phosphate <=> D-Xylulose 5-phosphate (R01529, EC 5.1.3.1). Catalysed by ribulose-phosphate 3-epimerase: RPE_1642.
  2-Polyprenyl-6-methoxyphenol <=> 2-Polyprenyl-6-methoxy-1,4-benzoquinone. 2-Polyprenyl-6-methoxyphenol + Oxygen <=> 2-Polyprenyl-6-methoxy-1,4-benzoquinone + H2O (R08773, EC 1.14.13.-). Catalysed by 2-octaprenyl-6-methoxyphenol hydroxylase: RPE_0407, RPE_2797.
  2-Polyprenyl-6-methoxy-1,4-benzoquinone <=> 2-Polyprenyl-3-methyl-6-methoxy-1,4-benzoquinone. 2-Polyprenyl-6-methoxy-1,4-benzoquinone + S-Adenosyl-L-methionine <=> 2-Polyprenyl-3-methyl-6-methoxy-1,4-benzoquinone + S-Adenosyl-L-homocysteine (R08774). Catalysed by demethylmenaquinone methyltransferase / 2-methoxy-6-polyprenyl-1,4-benzoquinol methylase: RPE_0470.
  D-Fructose 6-phosphate <=> D-Fructose 1,6-bisphosphate. ATP + D-Fructose 6-phosphate <=> ADP + D-Fructose 1,6-bisphosphate (R00756, EC 2.7.1.11). Catalysed by 6-phosphofructokinase 2: RPE_0769.
  D-Fructose 1,6-bisphosphate <=> Glycerone phosphate + D-Glyceraldehyde 3-phosphate (R01068, EC 4.1.2.13). Catalysed by fructose-bisphosphate aldolase, class I: RPE_4722; fructose-bisphosphate aldolase, class II: RPE_2685.
  D-Glyceraldehyde 3-phosphate <=> Glycerone phosphate (R01015, EC 5.3.1.1). Catalysed by triosephosphate isomerase (TIM): RPE_2593.
  D-Glyceraldehyde 3-phosphate <=> 3-Phospho-D-glyceroyl phosphate. D-Glyceraldehyde 3-phosphate + Orthophosphate + NAD+ <=> 3-Phospho-D-glyceroyl phosphate + NADH + H+ (R01061, EC 1.2.1.12). Catalysed by glyceraldehyde 3-phosphate dehydrogenase (phosphorylating): RPE_4728.
  D-Glyceraldehyde 3-phosphate + D-Fructose 6-phosphate <=> D-Erythrose 4-phosphate + D-Xylulose 5-phosphate. D-Fructose 6-phosphate + D-Glyceraldehyde 3-phosphate <=> D-Erythrose 4-phosphate + D-Xylulose 5-phosphate (R01067, EC 2.2.1.1). Catalysed by transketolase: RPE_1517, RPE_1518, RPE_2684, RPE_4238, RPE_4729.
  D-Glyceraldehyde 3-phosphate + Sedoheptulose 7-phosphate <=> D-Xylulose 5-phosphate + D-Ribose 5-phosphate. Sedoheptulose 7-phosphate + D-Glyceraldehyde 3-phosphate <=> D-Ribose 5-phosphate + D-Xylulose 5-phosphate (R01641, EC 2.2.1.1). Catalysed by transketolase: RPE_1517, RPE_1518, RPE_2684, RPE_4238, RPE_4729.
  D-Ribose 5-phosphate <=> 5-Phospho-alpha-D-ribose 1-diphosphate. ATP + D-Ribose 5-phosphate <=> AMP + 5-Phospho-alpha-D-ribose 1-diphosphate (R01049, EC 2.7.6.1). Catalysed by ribose-phosphate pyrophosphokinase: RPE_1430, RPE_4148.
  D-Ribose 5-phosphate <=> D-Ribulose 5-phosphate (R01056, EC 5.3.1.6). Catalysed by ribose 5-phosphate isomerase A: RPE_1987; ribose 5-phosphate isomerase B: RPE_0572.
  D-Glyceraldehyde 3-phosphate + Sedoheptulose 7-phosphate <=> D-Erythrose 4-phosphate + D-Fructose 6-phosphate. Sedoheptulose 7-phosphate + D-Glyceraldehyde 3-phosphate <=> D-Erythrose 4-phosphate + D-Fructose 6-phosphate (R08575, EC 2.2.1.2). Catalysed by transaldolase: RPE_1508; transaldolase / glucose-6-phosphate isomerase: RPE_3708.
  D-Fructose 6-phosphate <=> D-Fructose 1,6-bisphosphate. D-Fructose 1,6-bisphosphate + H2O <=> D-Fructose 6-phosphate + Orthophosphate (R00762, EC 3.1.3.11). Catalysed by fructose-1,6-bisphosphatase I: RPE_2682; fructose-1,6-bisphosphatase II / sedoheptulose-1,7-bisphosphatase: RPE_2936.
  2-Oxoadipate <=> Glutaryl-CoA. 2-Oxoadipate + CoA + NAD+ <=> Glutaryl-CoA + CO2 + NADH + H+ (R01933, EC 1.2.1.-). Catalysed by dihydrolipoyl dehydrogenase: RPE_0290, RPE_2618; 2-oxoglutarate dehydrogenase E2 component (dihydrolipoamide succinyltransferase): RPE_0296.
  Glutaryl-CoA <=> Crotonoyl-CoA. Glutaryl-CoA + Electron-transferring flavoprotein <=> Crotonoyl-CoA + Reduced electron-transferring flavoprotein + CO2 (R02488, EC 1.3.8.6). Catalysed by glutaryl-CoA dehydrogenase: RPE_4356.
  Indole <=> L-Tryptophan. L-Serine + Indole <=> L-Tryptophan + H2O (R00674, EC 4.2.1.20). Catalysed by tryptophan synthase alpha chain: RPE_0455; tryptophan synthase beta chain: RPE_0454; tryptophan synthase beta chain: RPE_0770.
  L-Arginine <=> Urea + L-Ornithine. L-Arginine + H2O <=> L-Ornithine + Urea (R00551, EC 3.5.3.1). Catalysed by arginase: RPE_2678.
  Urea <=> Urea-1-carboxylate. ATP + Urea + HCO3- <=> ADP + Orthophosphate + Urea-1-carboxylate (R00774, EC 6.3.4.6). Catalysed by urea/guanidine carboxylase: RPE_1219.
  Urea-1-carboxylate <=> CO2. Urea-1-carboxylate + H2O <=> 2 CO2 + 2 Ammonia (R00005, EC 3.5.1.54). Catalysed by allophanate hydrolase: RPE_1220.
  Propanoyl-CoA <=> (S)-Methylmalonyl-CoA. ATP + Propanoyl-CoA + HCO3- <=> ADP + Orthophosphate + (S)-Methylmalonyl-CoA (R01859, EC 6.4.1.3). Catalysed by propionyl-CoA carboxylase alpha subunit: RPE_3439; propionyl-CoA carboxylase beta subunit: RPE_3541.
  Prephenate <=> 3-(4-Hydroxyphenyl)pyruvate. Prephenate + NAD+ <=> 3-(4-Hydroxyphenyl)pyruvate + CO2 + NADH + H+ (R01728, EC 1.3.1.12). Catalysed by cyclohexadieny/prephenate dehydrogenase: RPE_4343.
  Isocitrate <=> Oxalosuccinate. Isocitrate + NADP+ <=> Oxalosuccinate + NADPH + H+ (R01899, EC 1.1.1.42). Catalysed by isocitrate dehydrogenase: RPE_1602.
  Oxalosuccinate <=> 2-Oxoglutarate. Oxalosuccinate <=> 2-Oxoglutarate + CO2 (R00268, EC 1.1.1.42). Catalysed by isocitrate dehydrogenase: RPE_1602.
  (S)-Malate <=> Fumarate. (S)-Malate <=> Fumarate + H2O (R01082, EC 4.2.1.2). Catalysed by fumarate hydratase, class I: RPE_1571; fumarate hydratase, class II: RPE_2144.
  D-Glucose 1-phosphate <=> alpha-D-Glucose 6-phosphate (R00959, EC 5.4.2.2). Catalysed by phosphoglucomutase: RPE_1281; phosphomannomutase / phosphoglucomutase: RPE_3492, RPE_4278.
  alpha-D-Glucose 6-phosphate <=> beta-D-Glucose 6-phosphate (R02739, EC 5.3.1.9). Catalysed by transaldolase / glucose-6-phosphate isomerase: RPE_3708.
  beta-D-Glucose 6-phosphate <=> D-Glucono-1,5-lactone 6-phosphate. beta-D-Glucose 6-phosphate + NADP+ <=> D-Glucono-1,5-lactone 6-phosphate + NADPH + H+ (R02736, EC 1.1.1.363, 1.1.1.49). Catalysed by glucose-6-phosphate 1-dehydrogenase: RPE_3710.
  D-Glucono-1,5-lactone 6-phosphate <=> 6-Phospho-D-gluconate. D-Glucono-1,5-lactone 6-phosphate + H2O <=> 6-Phospho-D-gluconate (R02035, EC 3.1.1.31). Catalysed by 6-phosphogluconolactonase: RPE_3711.
  6-Phospho-D-gluconate <=> D-Ribulose 5-phosphate. 6-Phospho-D-gluconate + NADP+ <=> D-Ribulose 5-phosphate + CO2 + NADPH + H+ (R01528, EC 1.1.1.44). Catalysed by 6-phosphogluconate dehydrogenase: RPE_3709.
  6-Phospho-D-gluconate <=> D-Ribulose 5-phosphate. 6-Phospho-D-gluconate + NAD+ <=> D-Ribulose 5-phosphate + CO2 + NADH + H+ (R10221, EC 1.1.1.343). Catalysed by 6-phosphogluconate dehydrogenase: RPE_3709.
  beta-D-Glucose 6-phosphate <=> D-Glucono-1,5-lactone 6-phosphate. beta-D-Glucose 6-phosphate + NAD+ <=> D-Glucono-1,5-lactone 6-phosphate + NADH + H+ (R10907, EC 1.1.1.363). Catalysed by glucose-6-phosphate 1-dehydrogenase: RPE_3710.
  alpha-D-Glucose 6-phosphate <=> beta-D-Fructose 6-phosphate (R02740, EC 5.3.1.9). Catalysed by transaldolase / glucose-6-phosphate isomerase: RPE_3708.
  alpha-D-Glucose 6-phosphate <=> D-Fructose 6-phosphate (R13199, EC 5.3.1.9). Catalysed by transaldolase / glucose-6-phosphate isomerase: RPE_3708.
  D-Glucose 1-phosphate <=> D-Glucose 6-phosphate (R08639, EC 5.4.2.2). Catalysed by phosphoglucomutase: RPE_1281; phosphomannomutase / phosphoglucomutase: RPE_3492, RPE_4278.
  D-Glucose 6-phosphate <=> D-Glucose. ATP + D-Glucose <=> ADP + D-Glucose 6-phosphate (R00299, EC 2.7.1.2). Catalysed by glucokinase: RPE_4618.
  D-Glucono-1,5-lactone <=> D-Gluconic acid. D-Glucono-1,5-lactone + H2O <=> D-Gluconic acid (R01519, EC 3.1.1.17). Catalysed by gluconolactonase: RPE_2028.
  D-Gluconic acid <=> 6-Phospho-D-gluconate. ATP + D-Gluconic acid <=> ADP + 6-Phospho-D-gluconate (R01737, EC 2.7.1.12). Catalysed by gluconokinase: RPE_3712.
  D-Glucose 6-phosphate <=> D-Fructose 6-phosphate (R00771, EC 5.3.1.9). Catalysed by transaldolase / glucose-6-phosphate isomerase: RPE_3708.
  1D-myo-Inositol 3-phosphate <=> myo-Inositol. 1D-myo-Inositol 3-phosphate + H2O <=> myo-Inositol + Orthophosphate (R01187, EC 3.1.3.25). Catalysed by myo-inositol-1(or 4)-monophosphatase: RPE_0878, RPE_4719.
  Starch <=> D-Glucose 1-phosphate. Starch + Orthophosphate <=> Amylose + D-Glucose 1-phosphate (R02111, EC 2.4.1.1). Catalysed by glycogen phosphorylase: RPE_4826; 4-alpha-glucanotransferase: RPE_3715.
  Starch <=> Maltose + Dextrin. Starch <=> Dextrin + Maltose (R02112, EC 3.2.1.1). Catalysed by maltose alpha-D-glucosyltransferase / alpha-amylase: RPE_3717.
  Maltodextrin <=> Maltose. Maltodextrin + H2O <=> Maltose (R11262, EC 3.2.1.1). Catalysed by maltose alpha-D-glucosyltransferase / alpha-amylase: RPE_3717.
  1-Hydroxy-1,2-dihydrolycopene <=> 3,4-Dihydroanhydrorhodovibrin. 1-Hydroxy-1,2-dihydrolycopene + S-Adenosyl-L-methionine <=> 3,4-Dihydroanhydrorhodovibrin + S-Adenosyl-L-homocysteine (R07527, EC 2.1.1.210). Catalysed by demethylspheroidene O-methyltransferase: RPE_1325.
  3,4-Dihydroanhydrorhodovibrin <=> 3',4'-Dihydrorhodovibrin. 3,4-Dihydroanhydrorhodovibrin + H2O <=> 3',4'-Dihydrorhodovibrin (R07528, EC 4.2.1.131). Catalysed by carotenoid 1,2-hydratase: RPE_1320.
  3',4'-Dihydrorhodovibrin <=> 3,4,3',4'-Tetrahydrospirilloxanthin. 3',4'-Dihydrorhodovibrin + S-Adenosyl-L-methionine <=> 3,4,3',4'-Tetrahydrospirilloxanthin + S-Adenosyl-L-homocysteine (R07529, EC 2.1.1.210). Catalysed by demethylspheroidene O-methyltransferase: RPE_1325.
  L-Homoserine <=> O-Succinyl-L-homoserine. Succinyl-CoA + L-Homoserine <=> CoA + O-Succinyl-L-homoserine (R01777, EC 2.3.1.46). Catalysed by homoserine O-acetyltransferase/O-succinyltransferase: RPE_4340.
  Succinate <=> Succinyl-CoA. ATP + Succinate + CoA <=> ADP + Orthophosphate + Succinyl-CoA (R00405, EC 6.2.1.5). Catalysed by succinyl-CoA synthetase alpha subunit: RPE_0298, RPE_3202; succinyl-CoA synthetase beta subunit: RPE_0299, RPE_3203.
  Succinate <=> Fumarate. Quinone + Succinate <=> Hydroquinone + Fumarate (R02164, EC 1.3.5.1). Catalysed by succinate dehydrogenase flavoprotein subunit: RPE_0512; succinate dehydrogenase iron-sulfur subunit: RPE_0514; succinate dehydrogenase cytochrome b subunit: RPE_0510; succinate dehydrogenase membrane anchor subunit: RPE_0511.
  Succinate <=> Succinyl-CoA. Succinyl-CoA + Acetate <=> Acetyl-CoA + Succinate (R10343, EC 2.8.3.18). Catalysed by succinyl-CoA:acetate CoA-transferase: RPE_0804.
  L-Threonine <=> Glycine. L-Threonine <=> Glycine + Acetaldehyde (R00751, EC 4.1.2.48). Catalysed by threonine aldolase: RPE_1630.
  L-Threonine <=> 2-Oxobutanoate. L-Threonine <=> 2-Oxobutanoate + Ammonia (R00996, EC 4.3.1.19). Catalysed by threonine dehydratase: RPE_1467, RPE_2188.
  Chlorobactene <=> Hydroxychlorobactene. Chlorobactene + H2O <=> Hydroxychlorobactene (R07543, EC 4.2.1.131). Catalysed by carotenoid 1,2-hydratase: RPE_1320.
  beta-Citronellol <=> (R)-(+)-Citronellal. beta-Citronellol + NAD+ <=> (R)-(+)-Citronellal + NADH + H+ (R10125, EC 1.1.1.-). Catalysed by citronellol/citronellal dehydrogenase: RPE_0023.
  Penicillin <=> Penicilloic acid. Penicillin + H2O <=> Penicilloic acid (R06363, EC 3.5.2.6). Catalysed by beta-lactamase class A: RPE_1865.
  Fe-coproporphyrin III <=> Coproporphyrin III. Fe-coproporphyrin III + 2 H+ <=> Coproporphyrin III + Fe2+ (R11329, EC 4.99.1.9). Catalysed by protoporphyrin/coproporphyrin ferrochelatase: RPE_4807.
  Aminofructose 6-phosphate <=> Iminoerythrose 4-phosphate. Aminofructose 6-phosphate + D-Ribose 5-phosphate <=> Iminoerythrose 4-phosphate + Sedoheptulose 7-phosphate (R06590, EC 2.2.1.1). Catalysed by transketolase: RPE_1517, RPE_1518, RPE_2684, RPE_4238, RPE_4729.
  AMP <=> ADP. ATP + AMP <=> 2 ADP (R00127, EC 2.7.4.3). Catalysed by adenylate kinase: RPE_3565.
  IMP <=> 1-(5'-Phosphoribosyl)-5-formamido-4-imidazolecarboxamide. IMP + H2O <=> 1-(5'-Phosphoribosyl)-5-formamido-4-imidazolecarboxamide (R01127, EC 3.5.4.10). Catalysed by phosphoribosylaminoimidazolecarboxamide formyltransferase / IMP cyclohydrolase: RPE_0026.
  IMP <=> Xanthosine 5'-phosphate. IMP + NAD+ + H2O <=> Xanthosine 5'-phosphate + NADH + H+ (R01130, EC 1.1.1.205). Catalysed by IMP dehydrogenase: RPE_3268.
  Xanthosine 5'-phosphate <=> Xanthine. Xanthosine 5'-phosphate + Diphosphate <=> Xanthine + 5-Phospho-alpha-D-ribose 1-diphosphate (R02142, EC 2.4.2.22). Catalysed by xanthine phosphoribosyltransferase: RPE_2299.
  Xanthosine 5'-phosphate <=> Xanthosine. Xanthosine 5'-phosphate + H2O <=> Xanthosine + Orthophosphate (R02719, EC 3.1.3.5). Catalysed by 5'-nucleotidase: RPE_1070; 5'/3'-nucleotidase: RPE_2703.
  Sulfate <=> Adenylyl sulfate. ATP + Sulfate <=> Diphosphate + Adenylyl sulfate (R00529, EC 2.7.7.4). Catalysed by bifunctional enzyme CysN/CysC: RPE_0333, RPE_1761; sulfate adenylyltransferase subunit 2: RPE_0334, RPE_1762.
  L-Asparagine <=> L-Aspartate. ATP + L-Aspartate + L-Glutamine + H2O <=> AMP + Diphosphate + L-Asparagine + L-Glutamate (R00578, EC 6.3.5.4). Catalysed by asparagine synthase (glutamine-hydrolysing): RPE_0582.
  Ethanol <=> Acetaldehyde. Ethanol + NADP+ <=> Acetaldehyde + NADPH + H+ (R00746, EC 1.1.1.2). Catalysed by alcohol dehydrogenase (NADP+): RPE_2083.
  Ethanol <=> Acetaldehyde. Ethanol + NAD+ <=> Acetaldehyde + NADH + H+ (R00754, EC 1.1.1.1). Catalysed by S-(hydroxymethyl)glutathione dehydrogenase / alcohol dehydrogenase: RPE_4678; acetaldehyde dehydrogenase / alcohol dehydrogenase: RPE_3692; alcohol dehydrogenase, propanol-preferring: RPE_3298.
  5-Phosphoribosylamine <=> 5-Phospho-alpha-D-ribose 1-diphosphate. 5-Phosphoribosylamine + Diphosphate + L-Glutamate <=> L-Glutamine + 5-Phospho-alpha-D-ribose 1-diphosphate + H2O (R01072, EC 2.4.2.14). Catalysed by amidophosphoribosyltransferase: RPE_3340.
  L-Leucine <=> 4-Methyl-2-oxopentanoate. L-Leucine + 2-Oxoglutarate <=> 4-Methyl-2-oxopentanoate + L-Glutamate (R01090, EC 2.6.1.42). Catalysed by branched-chain amino acid aminotransferase: RPE_1423.
  Butanoyl-CoA <=> Crotonoyl-CoA. Butanoyl-CoA + FAD <=> FADH2 + Crotonoyl-CoA (R01175, EC 1.3.8.7). Catalysed by acyl-CoA dehydrogenase: RPE_0073, RPE_0119, RPE_0889, RPE_2248, RPE_3619, RPE_4126, RPE_4308.
  beta-D-Glucose <=> beta-D-Glucose 6-phosphate. ATP + beta-D-Glucose <=> ADP + beta-D-Glucose 6-phosphate (R01600, EC 2.7.1.2). Catalysed by glucokinase: RPE_4618.
  Apo-[acyl-carrier protein] <=> Acyl-carrier protein. CoA + Apo-[acyl-carrier protein] <=> Adenosine 3',5'-bisphosphate + Acyl-carrier protein (R01625, EC 2.7.8.7). Catalysed by holo-[acyl-carrier protein] synthase: RPE_3024.
  alpha-D-Glucose <=> alpha-D-Glucose 6-phosphate. ATP + alpha-D-Glucose <=> ADP + alpha-D-Glucose 6-phosphate (R01786, EC 2.7.1.2). Catalysed by glucokinase: RPE_4618.
  (S)-3-Hydroxybutanoyl-CoA <=> Acetoacetyl-CoA. (S)-3-Hydroxybutanoyl-CoA + NAD+ <=> Acetoacetyl-CoA + NADH + H+ (R01975, EC 1.1.1.35). Catalysed by 3-hydroxyacyl-CoA dehydrogenase / enoyl-CoA hydratase / 3-hydroxybutyryl-CoA epimerase: RPE_0674.
  N-Acetylornithine <=> N-Acetyl-L-glutamate 5-semialdehyde. N-Acetylornithine + 2-Oxoglutarate <=> N-Acetyl-L-glutamate 5-semialdehyde + L-Glutamate (R02283, EC 2.6.1.11). Catalysed by acetylornithine/N-succinyldiaminopimelate aminotransferase: RPE_4884.
  Prunasin <=> Mandelonitrile. Prunasin + H2O <=> Mandelonitrile + D-Glucose (R02558, EC 3.2.1.21). Catalysed by beta-glucosidase: RPE_4619.
  Prunasin <=> Amygdalin. Prunasin + D-Glucose <=> Amygdalin + H2O (R02985, EC 3.2.1.21). Catalysed by beta-glucosidase: RPE_4619.
  (S)-3-Hydroxybutanoyl-CoA <=> Crotonoyl-CoA. (S)-3-Hydroxybutanoyl-CoA <=> Crotonoyl-CoA + H2O (R03026, EC 4.2.1.17). Catalysed by enoyl-CoA hydratase: RPE_1836; 3-hydroxyacyl-CoA dehydrogenase / enoyl-CoA hydratase / 3-hydroxybutyryl-CoA epimerase: RPE_0674.
  (S)-2-Methylbutanoyl-CoA <=> 2-Methylbut-2-enoyl-CoA. (S)-2-Methylbutanoyl-CoA + Acceptor <=> 2-Methylbut-2-enoyl-CoA + Reduced acceptor (R03172, EC 1.3.8.7). Catalysed by acyl-CoA dehydrogenase: RPE_0073, RPE_0119, RPE_0889, RPE_2248, RPE_3619, RPE_4126, RPE_4308.
  5-Phosphoribosylamine <=> 5'-Phosphoribosylglycinamide. ATP + 5-Phosphoribosylamine + Glycine <=> ADP + Orthophosphate + 5'-Phosphoribosylglycinamide (R04144, EC 6.3.4.13). Catalysed by phosphoribosylamine---glycine ligase: RPE_4612.
  5'-Phosphoribosylglycinamide <=> 5'-Phosphoribosyl-N-formylglycinamide. 10-Formyltetrahydrofolate + 5'-Phosphoribosylglycinamide <=> Tetrahydrofolate + 5'-Phosphoribosyl-N-formylglycinamide (R04325, EC 2.1.2.2). Catalysed by phosphoribosylglycinamide formyltransferase 1: RPE_3285.
  5'-Phosphoribosyl-N-formylglycinamide <=> 2-(Formamido)-N1-(5'-phosphoribosyl)acetamidine. ATP + 5'-Phosphoribosyl-N-formylglycinamide + L-Glutamine + H2O <=> ADP + Orthophosphate + 2-(Formamido)-N1-(5'-phosphoribosyl)acetamidine + L-Glutamate (R04463, EC 6.3.5.3). Catalysed by phosphoribosylformylglycinamidine synthase subunit PurS: RPE_1608; phosphoribosylformylglycinamidine synthase subunit PurQ / glutaminase: RPE_1610; phosphoribosylformylglycinamidine synthase subunit PurL: RPE_1613.
  2-(Formamido)-N1-(5'-phosphoribosyl)acetamidine <=> Aminoimidazole ribotide. ATP + 2-(Formamido)-N1-(5'-phosphoribosyl)acetamidine <=> ADP + Orthophosphate + Aminoimidazole ribotide (R04208, EC 6.3.3.1). Catalysed by phosphoribosylformylglycinamidine cyclo-ligase: RPE_3284.
  Aminoimidazole ribotide <=> 5-Carboxyamino-1-(5-phospho-D-ribosyl)imidazole. ATP + Aminoimidazole ribotide + HCO3- <=> ADP + Orthophosphate + 5-Carboxyamino-1-(5-phospho-D-ribosyl)imidazole (R07404, EC 6.3.4.18). Catalysed by 5-(carboxyamino)imidazole ribonucleotide synthase: RPE_4090.
  5-Carboxyamino-1-(5-phospho-D-ribosyl)imidazole <=> 1-(5-Phospho-D-ribosyl)-5-amino-4-imidazolecarboxylate (R07405, EC 5.4.99.18). Catalysed by 5-(carboxyamino)imidazole ribonucleotide mutase: RPE_4089.
  1-(5-Phospho-D-ribosyl)-5-amino-4-imidazolecarboxylate <=> 1-(5'-Phosphoribosyl)-5-amino-4-(N-succinocarboxamide)-imidazole. ATP + 1-(5-Phospho-D-ribosyl)-5-amino-4-imidazolecarboxylate + L-Aspartate <=> ADP + Orthophosphate + 1-(5'-Phosphoribosyl)-5-amino-4-(N-succinocarboxamide)-imidazole (R04591, EC 6.3.2.6). Catalysed by phosphoribosylaminoimidazole-succinocarboxamide synthase: RPE_0548, RPE_1607.
  1-(5'-Phosphoribosyl)-5-amino-4-(N-succinocarboxamide)-imidazole <=> 1-(5'-Phosphoribosyl)-5-amino-4-imidazolecarboxamide. 1-(5'-Phosphoribosyl)-5-amino-4-(N-succinocarboxamide)-imidazole <=> Fumarate + 1-(5'-Phosphoribosyl)-5-amino-4-imidazolecarboxamide (R04559, EC 4.3.2.2). Catalysed by adenylosuccinate lyase: RPE_1640.
  1-(5'-Phosphoribosyl)-5-amino-4-imidazolecarboxamide <=> 1-(5'-Phosphoribosyl)-5-formamido-4-imidazolecarboxamide. 10-Formyltetrahydrofolate + 1-(5'-Phosphoribosyl)-5-amino-4-imidazolecarboxamide <=> Tetrahydrofolate + 1-(5'-Phosphoribosyl)-5-formamido-4-imidazolecarboxamide (R04560, EC 2.1.2.3). Catalysed by phosphoribosylaminoimidazolecarboxamide formyltransferase / IMP cyclohydrolase: RPE_0026.
  (2S,3S)-3-Hydroxy-2-methylbutanoyl-CoA <=> 2-Methylacetoacetyl-CoA. (2S,3S)-3-Hydroxy-2-methylbutanoyl-CoA + NAD+ <=> 2-Methylacetoacetyl-CoA + NADH + H+ (R04203, EC 1.1.1.35). Catalysed by 3-hydroxyacyl-CoA dehydrogenase / enoyl-CoA hydratase / 3-hydroxybutyryl-CoA epimerase: RPE_0674.
  (2S,3S)-3-Hydroxy-2-methylbutanoyl-CoA <=> 2-Methylbut-2-enoyl-CoA. (2S,3S)-3-Hydroxy-2-methylbutanoyl-CoA <=> 2-Methylbut-2-enoyl-CoA + H2O (R04204, EC 4.2.1.17). Catalysed by enoyl-CoA hydratase: RPE_1836; 3-hydroxyacyl-CoA dehydrogenase / enoyl-CoA hydratase / 3-hydroxybutyryl-CoA epimerase: RPE_0674.
  2-Octaprenyl-6-methoxy-1,4-benzoquinone <=> 2-Octaprenyl-3-methyl-6-methoxy-1,4-benzoquinone. 2-Octaprenyl-6-methoxy-1,4-benzoquinone + S-Adenosyl-L-methionine <=> 2-Octaprenyl-3-methyl-6-methoxy-1,4-benzoquinone + S-Adenosyl-L-homocysteine (R04990). Catalysed by demethylmenaquinone methyltransferase / 2-methoxy-6-polyprenyl-1,4-benzoquinol methylase: RPE_0470.
  2-Octaprenyl-3-methyl-5-hydroxy-6-methoxy-1,4-benzoquinone <=> Ubiquinone-8. 2-Octaprenyl-3-methyl-5-hydroxy-6-methoxy-1,4-benzoquinone + S-Adenosyl-L-methionine <=> Ubiquinone-8 + S-Adenosyl-L-homocysteine (R05614, EC 2.1.1.64). Catalysed by 2-polyprenyl-6-hydroxyphenyl methylase / 3-demethylubiquinone-9 3-methyltransferase: RPE_0157.
  Protochlorophyllide <=> Divinylprotochlorophyllide. Divinylprotochlorophyllide + 2 H+ <=> Protochlorophyllide (R06271). Catalysed by divinyl protochlorophyllide a 8-vinyl-reductase: RPE_3936.
  Chlorophyllide <=> Protochlorophyllide. Chlorophyllide + Oxidized ferredoxin + 2 ADP + 2 Orthophosphate <=> Protochlorophyllide + Reduced ferredoxin + 2 ATP + 2 H2O (R06282, EC 1.3.7.7). Catalysed by light-independent protochlorophyllide reductase subunit L: RPE_1350; light-independent protochlorophyllide reductase subunit N: RPE_1347; light-independent protochlorophyllide reductase subunit B: RPE_1348.
  Chlorophyllide <=> Chlorophyll a. Chlorophyllide + Phytyl diphosphate <=> Chlorophyll a + Diphosphate (R06284, EC 2.5.1.62). Catalysed by chlorophyll/bacteriochlorophyll a synthase: RPE_1336.
  Chlorophyllide b <=> Chlorophyll b. Chlorophyllide b + Phytyl diphosphate <=> Chlorophyll b + Diphosphate (R09067, EC 2.5.1.62). Catalysed by chlorophyll/bacteriochlorophyll a synthase: RPE_1336.
  Chlorophyllide <=> 3-Vinylbacteriochlorophyllide a. Chlorophyllide + 2 Reduced ferredoxin + ATP + H2O + 2 H+ <=> 3-Vinylbacteriochlorophyllide a + 2 Oxidized ferredoxin + ADP + Orthophosphate (R09053, EC 1.3.7.15). Catalysed by 3,8-divinyl chlorophyllide a/chlorophyllide a reductase subunit X: RPE_1327; 3,8-divinyl chlorophyllide a/chlorophyllide a reductase subunit Y: RPE_1328; 3,8-divinyl chlorophyllide a/chlorophyllide a reductase subunit Z: RPE_1329.
  3-Vinylbacteriochlorophyllide a <=> 3-Hydroxyethylbacteriochlorophyllide a. 3-Vinylbacteriochlorophyllide a + H2O <=> 3-Hydroxyethylbacteriochlorophyllide a (R09054, EC 4.2.1.165). Catalysed by 3-vinyl bacteriochlorophyllide hydratase: RPE_1346.
  3-Hydroxyethylbacteriochlorophyllide a <=> Bacteriochlorophyllide a. 3-Hydroxyethylbacteriochlorophyllide a + NAD+ <=> Bacteriochlorophyllide a + NADH + H+ (R09055, EC 1.1.1.396). Catalysed by bacteriochlorophyllide a dehydrogenase: RPE_1326.
  Bacteriochlorophyllide a <=> Geranylgeranyl bacteriochlorophyllide a. Geranylgeranyl diphosphate + Bacteriochlorophyllide a <=> Geranylgeranyl bacteriochlorophyllide a + Diphosphate (R11514, EC 2.5.1.133). Catalysed by chlorophyll/bacteriochlorophyll a synthase: RPE_1336.
  Chlorophyllide <=> 3-Hydroxyethylchlorophyllide a. Chlorophyllide + H2O <=> 3-Hydroxyethylchlorophyllide a (R09059, EC 4.2.1.165). Catalysed by 3-vinyl bacteriochlorophyllide hydratase: RPE_1346.
  3-Hydroxyethylchlorophyllide a <=> 3-Hydroxyethylbacteriochlorophyllide a. 3-Hydroxyethylchlorophyllide a + 2 Reduced ferredoxin + ATP + H2O + 2 H+ <=> 3-Hydroxyethylbacteriochlorophyllide a + 2 Oxidized ferredoxin + ADP + Orthophosphate (R09060, EC 1.3.7.15). Catalysed by 3,8-divinyl chlorophyllide a/chlorophyllide a reductase subunit X: RPE_1327; 3,8-divinyl chlorophyllide a/chlorophyllide a reductase subunit Y: RPE_1328; 3,8-divinyl chlorophyllide a/chlorophyllide a reductase subunit Z: RPE_1329.
  Diplopterol <=> Squalene. Squalene + H2O <=> Diplopterol (R07323, EC 4.2.1.129). Catalysed by squalene-hopene/tetraprenyl-beta-curcumene cyclase: RPE_4468.
  Ethanol <=> Acetaldehyde. Ethanol + 2 Ferricytochrome cL <=> Acetaldehyde + 2 Ferrocytochrome cL + 2 H+ (R09127, EC 1.1.2.7). Catalysed by methanol dehydrogenase (cytochrome c) subunit 1: RPE_3139; methanol dehydrogenase (cytochrome c) subunit 2: RPE_3136.
  Bacteriochlorophyll a <=> Geranylgeranyl bacteriochlorophyllide a. Bacteriochlorophyll a + 3 NADP+ <=> Geranylgeranyl bacteriochlorophyllide a + 3 NADPH + 3 H+ (R11226, EC 1.3.1.111). Catalysed by geranylgeranyl diphosphate/geranylgeranyl-bacteriochlorophyllide a reductase: RPE_1338.
  UDP-glucose <=> D-Glucose 1-phosphate. UTP + D-Glucose 1-phosphate <=> Diphosphate + UDP-glucose (R00289, EC 2.7.7.9). Catalysed by UTP--glucose-1-phosphate uridylyltransferase: RPE_0687.
  Sucrose <=> D-Fructose. Sucrose + H2O <=> D-Fructose + D-Glucose (R00801, EC 3.2.1.20). Catalysed by alpha-glucosidase: RPE_4865.
  UDP-glucose <=> alpha,alpha'-Trehalose 6-phosphate. UDP-glucose + alpha-D-Glucose 6-phosphate <=> UDP + alpha,alpha'-Trehalose 6-phosphate (R02737, EC 2.4.1.15). Catalysed by trehalose 6-phosphate synthase: RPE_1278, RPE_4553.
  alpha,alpha'-Trehalose 6-phosphate <=> alpha,alpha-Trehalose. alpha,alpha'-Trehalose 6-phosphate + H2O <=> alpha,alpha-Trehalose + Orthophosphate (R02778, EC 3.1.3.12). Catalysed by trehalose 6-phosphate phosphatase: RPE_4552.
  Prephytoene diphosphate <=> all-trans-Phytoene + Diphosphate (R07270, EC 2.5.1.32). Catalysed by 15-cis-phytoene synthase: RPE_1316, RPE_2904.
  Enzyme N6-(dihydrolipoyl)lysine + NAD+ <=> Enzyme N6-(lipoyl)lysine + NADH + H+ (R07618, EC 1.8.1.4). Catalysed by dihydrolipoyl dehydrogenase: RPE_0290, RPE_2618.

Other genes on the map:
  RPE_4799: homospermidine synthase [K00808; EC 2.5.1.44]
  RPE_4405: pyruvate phosphate dikinase [K01006; EC 2.7.9.1]
  RPE_2825: phosphate:acyl-[acyl carrier protein] acyltransferase [K03621; EC 2.3.1.274]
  RPE_4741: conserved hypothetical protein [K24843]

Modules complete in this genome:
  Valine/isoleucine biosynthesis, pyruvate => valine / 2-oxobutanoate => isoleucine (M00019)
  Cysteine biosynthesis, serine => cysteine (M00021)
  Shikimate pathway, phosphoenolpyruvate + erythrose-4P => chorismate (M00022)
  Tryptophan biosynthesis, chorismate => tryptophan (M00023)
  Histidine biosynthesis, PRPP => histidine (M00026)
  Glyoxylate cycle (M00012)
  Threonine biosynthesis, aspartate => homoserine => threonine (M00018)
  Lycopene biosynthesis, geranylgeranyl-PP => lycopene (M00097)
  Trehalose biosynthesis, D-glucose-1P => trehalose (M00565)
  Leucine biosynthesis, 2-oxoisovalerate => 2-oxoisocaproate (M00432)
  Spirilloxanthin biosynthesis, bacteria, lycopene => spirilloxanthin (M01039)
